Synechocystis sp. PCC 6803_GCF_001318385.1.seed (wupeng1998/PEAR): Glyoxylate and dicarboxylate metabolism
Organism: Synechocystis sp. PCC 6803
7 reactions and 8 genes.
The model file names no subsystems; reactions are grouped by the subsystem or pathway that their identifiers have in BiGG, VMH, KEGG or MetaCyc, so a group may be only a fragment of its pathway.

1. (R)-3-Hydroxybutanoyl-CoA:NADP+ oxidoreductase (rxn01453_c0), EC 1.1.1.36
   NADP + (R)-3-Hydroxybutanoyl-CoA <=> NADPH + H+ + Acetoacetyl-CoA  (cytosol)
   Genes: WP_010872512.1

2. hydrogen-peroxide:hydrogen-peroxide oxidoreductase (rxn00006_c0), EC 1.11.1.21, 1.11.1.6
   2 H2O + O2 => 2 H2O2  (cytosol)
   Genes: WP_020861737.1

3. 4-hydroxy-2-oxoglutarate glyoxylate-lyase (pyruvate-forming) (rxn00328_c0), EC 4.1.3.16, 4.1.3.42
   4-Hydroxy-2-oxoglutarate <=> Pyruvate + Glyoxalate  (cytosol)
   Genes: WP_020862025.1 and WP_020862025.1

4. 10-Formyltetrahydrofolate amidohydrolase (rxn00691_c0), EC 3.5.1.10
   H2O + 10-Formyltetrahydrofolate => Formate + H+ + Tetrahydrofolate  (cytosol)
   Genes: WP_010873496.1

5. L-Glutamate:ferredoxin oxidoreductase (transaminating) (rxn12822_c0), EC 1.4.7.1
   2 L-Glutamate + 2 Oxidizedferredoxin <=> 2-Oxoglutarate + L-Glutamine + 2 H+ + 2 Reducedferredoxin  (cytosol)
   Genes: WP_010874175.1

6. 2-Phosphoglycolate phosphohydrolase (rxn00980_c0), EC 3.1.3.18
   H2O + 2-Phosphoglycolate => Phosphate + Glycolate  (cytosol)
   Genes: WP_010872195.1 or WP_010874296.1

7. Glycolate:oxygen 2-oxidoreductase (rxn00333_c0), EC 1.1.3.15
   O2 + Glycolate => H2O2 + Glyoxalate  (cytosol)
   Genes: WP_010873482.1

Genes: WP_010872512.1, WP_020861737.1, WP_010873482.1, WP_020862025.1, WP_010873496.1, WP_010874175.1, WP_010872195.1, WP_010874296.1